Cardiolipin Biosynthesis CL(i-12:0/19:0/19:0/i-24:0) (SMP0710161)

Organism: Rattus norvegicus
Category: Metabolite Pathway / Metabolic
Propagated by homology from SMP0245450

Summary
Cardiolipin (CL) is an important component of the inner mitochondrial membrane where it constitutes about 20% of the total lipid composition. It is essential for the optimal function of numerous enzymes that are involved in mitochondrial energy metabolism (Wikipedia). Cardiolipin biosynthesis occurs mainly in the mitochondria, but there also exists an alternative synthesis route for CDP-diacylglycerol that takes place in the endoplasmic reticulum. This second route may supplement this pathway. All membrane-localized enzymes are coloured dark green in the image. First, dihydroxyacetone phosphate (or glycerone phosphate) from glycolysis is used by the cytosolic enzyme glycerol-3-phosphate dehydrogenase [NAD(+)] to synthesize sn-glycerol 3-phosphate. Second, the mitochondrial outer membrane enzyme glycerol-3-phosphate acyltransferase esterifies an acyl-group to the sn-1 position of sn-glycerol 3-phosphate to form 1-acyl-sn-glycerol 3-phosphate (lysophosphatidic acid or LPA). Third, the enzyme 1-acyl-sn-glycerol-3-phosphate acyltransferase converts LPA into phosphatidic acid (PA or 1,2-diacyl-sn-glycerol 3-phosphate) by esterifying an acyl-group to the sn-2 position of the glycerol backbone. PA is then transferred to the inner mitochondrial membrane to continue cardiolipin synthesis. Fourth, magnesium-dependent phosphatidate cytidylyltransferase catalyzes the conversion of PA into CDP-diacylglycerol. Fifth, CDP-diacylglycerol--glycerol-3-phosphate 3-phosphatidyltransferase synthesizes phosphatidylglycerophosphate (PGP). Sixth, phosphatidylglycerophosphatase and protein-tyrosine phosphatase dephosphorylates PGP to form phosphatidylglycerol (PG). Last, cardiolipin synthase catalyzes the synthesis of cardiolipin by transferring a phosphatidyl group from a second CDP-diacylglycerol to PG. It requires a divalent metal cation cofactor.

References
PMID 15057822, PMID 22673903, PMID 15489334, PMID 15632090